partial TCA cycle (obligate autotrophs) in Streptococcus gordonii str. Challis substr. CH1
Subsystem of Generated by homology with MetaCyc database (JunGeng/Microbiota-D3), a genome-scale metabolic model of Streptococcus gordonii str. Challis substr. CH1. It holds 6 reactions and 5 genes.

- hydrogencarbonate + phosphoenolpyruvate → oxaloacetate + phosphate in the system. phosphoenolpyruvate carboxylase (EC 4.1.1.31), encoded by WP_012000224.1.
- acetyl-CoA + oxaloacetate + H2O → citrate + CoA + H+ in the system. citrate synthase (EC 2.3.3.16, 2.3.3.1), encoded by WP_012130675.1.
- citrate ⇌ cis-aconitate + H2O in the system. citrate hydro-lyase;citrate dehydratase;citrate hydro-lyase (cis-aconitate-forming);aconitase;aconitate hydratase;Cytoplasmic aconitate hydratase, encoded by WP_012130676.1.
- cis-aconitate + H2O ⇌ D-threo-isocitrate in the system. D-threo-isocitrate hydro-lyase (cis-aconitate-forming);aconitate hydratase;aconitase, encoded by WP_012130676.1.
- 2-oxoglutarate + L-aspartate ⇌ L-glutamate + oxaloacetate in the system. aspartate aminotransferase;aspartate transaminase (EC 2.6.1.1), encoded by WP_012000687.1.
- L-glutamate + NADP+ + H2O ⇌ 2-oxoglutarate + ammonium + NADPH + H+ in the system. glutamate dehydrogenase 1 (NADP-dependent);glutamate dehydrogenase 2 (NADP-dependent);glutamate dehydrogenase (NADP-dependent);L-glutamate:NADP+ oxidoreductase (deaminating) (EC 1.4.1.4), encoded by WP_011999806.1.